AGORA2 Streptococcus sanguinis SK1058: N-glycan degradation
Organism: Streptococcus sanguinis SK1058
5 reactions and 7 genes.

reaction | equation | compartment | EC | gene rule | PMID
CMP-N-acetylneuraminate:alpha-N-acetylneuraminyl-2,3-beta-D-galactoside alpha-2,8-N-acetylneuraminyltransferase | CMP-N-acetyl-beta-neuraminate(2-) + alpha-N-acetylneuraminosyl-(2->3)-beta-D-galactosyl-(1->4)-beta-D-glucosylceramide(1-) <-> CMP + GD3 + H+ | cytosol | - | HMPREF9395_RS02435 or HMPREF9395_RS03195 | -
CMP-N-acetylneuraminate:alpha-N-acetylneuraminyl-2,3-beta-D-galactoside alpha-2,8-N-acetylneuraminyltransferase | alpha-N-Acetylneuraminyl-2,3-beta-D-galactosyl-R + CMP-N-acetyl-beta-neuraminate(2-) <-> alpha-N-Acetylneuraminyl-2,8-alpha-N-acetylneuraminyl-2,3-beta-D- galactosyl-R + CMP + H+ | cytosol | - | HMPREF9395_RS02435 or HMPREF9395_RS03195 | -
Acylneuraminyl hydrolase | N-acetylneuraminate + GT1b <-> GQ1 + H2O | cytosol | - | HMPREF9395_RS10460 | -
Acylneuraminyl hydrolase | N-acetylneuraminate + D-galactosyl-N-acylsphingosine + H+ <-> N-Acetylneuraminyl-Galactosylceramide + H2O | cytosol | - | HMPREF9395_RS10460 | -
D-Galactosyl-N-acetyl-D-galactosaminyl-(N-acetylneuraminyl)-D- galactosyl-D-glucosylceramide galactohydrolase | ganglioside GM1 + H2O <-> N-Acetyl-D-galactosaminyl-1,4-beta-N-acetylneuraminyl-2,3-alpha-D- galactosyl-1,4-beta-D-glucosylceramide + D-Galactose | cytosol | - | WP_032911319.1 or HMPREF9395_RS09955 or HMPREF9395_RS00250 or WP_004190122.1 | -